Glycine, serine, alanine, and threonine metabolism in Agrobacterium fabrum str C58
Subsystem of EMBL GEMs Agrobacterium fabrum str C58, a genome-scale metabolic model of Agrobacterium fabrum str C58. It holds 4 reactions and 4 genes.
The model file names no subsystems; reactions are grouped by the subsystem or pathway that their identifiers have in BiGG, VMH, KEGG or MetaCyc, so a group may be only a fragment of its pathway.

- L-2-Amino-3-oxobutanoate + CoA → Acetyl-CoA + Glycine in the cytosol. Glycine C acetyltransferase  irreversible (EC 2.3.1.37), encoded by NP_396051.1.
- L-Homoserine + NAD+ ⇌ L-Aspartate 4-semialdehyde + H+ + NADH in the cytosol. HSDx (EC 1.1.1.3), encoded by NP_354583.2.
- L-Allo-threonine → Acetaldehyde + Glycine in the cytosol. L-allo-Threonine Aldolase (EC 4.1.2.5), encoded by NP_354184.2 or NP_356838.1.
- L-Threonine → Acetaldehyde + Glycine in the cytosol. Threonine aldolase (EC 4.1.2.5), encoded by NP_354184.2 or NP_356838.1.

Genes: NP_396051.1, NP_354583.2, NP_354184.2, NP_356838.1